Nicotinate and nicotinamide metabolism - Sulfurospirillum diekertiae ACSTCE
KEGG pathway sult00760
Organism: Sulfurospirillum diekertiae ACSTCE (Prokaryotes > Bacteria > Campylobacterota > Sulfurospirillum)
The steps and any description are KEGG's general ones. This genome's genes are matched to them by orthology.
Only part of this genome's gene assignments is listed here.
Class: Metabolism > Metabolism of cofactors and vitamins

[NAD biosynthesis, aspartate => quinolinate => NAD (module M00115, partly present)]
Step 1: L-Aspartate => Iminoaspartate. L-Aspartate + Oxygen <=> Iminoaspartate + Hydrogen peroxide (R00481, EC 1.4.3.16). Catalysed by L-aspartate oxidase: nadB (FA592_10600).
Step 2: Iminoaspartate => Quinolinate. Quinolinate + 2 H2O + Orthophosphate <=> Iminoaspartate + Glycerone phosphate (R04292, EC 2.5.1.72). Catalysed by quinolinate synthase: nadA (FA592_08470).
Step 3: Quinolinate => Nicotinate D-ribonucleotide. Nicotinate D-ribonucleotide + Diphosphate + CO2 <=> Quinolinate + 5-Phospho-alpha-D-ribose 1-diphosphate (R03348, EC 2.4.2.19). Catalysed by nicotinate-nucleotide pyrophosphorylase (carboxylating): FA592_08475.
Step 4: Nicotinate D-ribonucleotide <=> Deamino-NAD+. Reaction R03005.
Step 5: Deamino-NAD+ => NAD+. Reaction R00189 or R00257.

[Further reactions]
- Nicotinate D-ribonucleotide => Nicotinate D-ribonucleoside. Nicotinate D-ribonucleotide + H2O <=> Nicotinate D-ribonucleoside + Orthophosphate (R03346, EC 3.1.3.5). Catalysed by 5'/3'-nucleotidase: surE (FA592_08235).
- Deamino-NAD+ => Nicotinate D-ribonucleotide. Deamino-NAD+ + H2O <=> AMP + Nicotinate D-ribonucleotide (R03004, EC 3.6.1.22). Catalysed by NAD+ diphosphatase: nudC (FA592_02045).
- NAD+ => Nicotinamide D-ribonucleotide. NAD+ + H2O <=> AMP + Nicotinamide D-ribonucleotide (R00103, EC 3.6.1.22). Catalysed by NAD+ diphosphatase: nudC.
- Nicotinamide D-ribonucleotide => Nicotinamide-beta-riboside. Nicotinamide D-ribonucleotide + H2O <=> Nicotinamide-beta-riboside + Orthophosphate (R02323, EC 3.1.3.5). Catalysed by 5'/3'-nucleotidase: surE.
